One subsystem of BiGGr 562_28394, a genome-scale metabolic model of Escherichia coli (genome 562.28394): 16 reactions and 16 genes.
The model file names no subsystems; reactions are grouped by the subsystem or pathway that their identifiers have in BiGG, VMH, KEGG or MetaCyc, so a group may be only a fragment of its pathway.

1. 3-isopropylmalate dehydrogenase, EC 1.1.1.85
   (2R,3S)-3-isopropylmalate(2-) + NAD(1-) => (2S)-2-isopropyl-3-oxosuccinate(2-) + hydron + NADH(2-)  (cytosol)
   Genes: IHKEDPDF_00071 or IHKEDPDF_01804

2. 2-Oxo-4-methyl-3-carboxypentanoate decarboxylation, EC 1.1.1.85
   (2S)-2-isopropyl-3-oxosuccinate(2-) + hydron => 4-methyl-2-oxopentanoate + CO2  (cytosol)
   Genes: none (spontaneous)

3. leucine transaminase (irreversible), EC 2.6.1.42, 2.6.1.6, 2.6.1.67
   4-methyl-2-oxopentanoate + L-glutamate(1-) => 2-oxoglutarate(2-) + L-leucine zwitterion  (cytosol)
   Genes: IHKEDPDF_03770 or IHKEDPDF_04057

4. isoleucine transaminase, EC 2.6.1.42
   2-oxoglutarate(2-) + L-isoleucine zwitterion <=> (S)-3-methyl-2-oxovalerate + L-glutamate(1-)  (cytosol)
   Genes: IHKEDPDF_03770

5. valine transaminase, EC 2.6.1.42, 2.6.1.6
   2-oxoglutarate(2-) + L-valine zwitterion <=> 3-methyl-2-oxobutanoate + L-glutamate(1-)  (cytosol)
   Genes: IHKEDPDF_03770

6. 2-isopropylmalate synthase, EC 2.3.3.13
   3-methyl-2-oxobutanoate + acetyl-CoA(4-) + H2O => (2S)-2-isopropylmalate(2-) + coenzyme A(4-) + hydron  (cytosol)
   Genes: IHKEDPDF_00072

7. 2-isopropylmalate hydratase, EC 4.2.1.33
   2-isopropylmaleate(2-) + H2O <=> (2S)-2-isopropylmalate(2-)  (cytosol)
   Genes: IHKEDPDF_00069 and IHKEDPDF_00070

8. 2-aceto-2-hydroxybutanoate synthase, EC 2.2.1.6
   2-oxobutanoate + hydron + pyruvate => (S)-2-acetyl-2-hydroxybutanoate + CO2  (cytosol)
   Genes: (IHKEDPDF_03672 and IHKEDPDF_03673) or (IHKEDPDF_00074 and IHKEDPDF_00075)

9. ketol-acid reductoisomerase (2-Acetolactate), EC 1.1.1.86
   (S)-2-acetyl-2-hydroxybutanoate + hydron + NADPH(4-) <=> (2R,3R)-2,3-dihydroxy-3-methylpentanoate + NADP(3-)  (cytosol)
   Genes: IHKEDPDF_03774

10. Dihydroxy-acid dehydratase (2,3-dihydroxy-3-methylpentanoate), EC 4.2.1.9
   (2R,3R)-2,3-dihydroxy-3-methylpentanoate => (S)-3-methyl-2-oxovalerate + H2O  (cytosol)
   Genes: IHKEDPDF_03771

11. ketol-acid reductoisomerase (2,3-dihydroxy-3-methylbutanoate), EC 1.1.1.383, 1.1.1.86
   (R)-2,3-dihydroxy-3-methylbutanoate + NADP(3-) <=> (2S)-2-hydroxy-2-methyl-3-oxobutanoate + hydron + NADPH(4-)  (cytosol)
   Genes: IHKEDPDF_03774

12. acetolactate synthase, EC 2.2.1.6
   hydron + 2 pyruvate => (2S)-2-hydroxy-2-methyl-3-oxobutanoate + CO2  (cytosol)
   Genes: (IHKEDPDF_00074 and IHKEDPDF_00075) or (IHKEDPDF_03672 and IHKEDPDF_03673)

13. Valine-pyruvate aminotransferase, EC 2.6.1.66
   3-methyl-2-oxobutanoate + L-alanine <=> pyruvate + L-valine zwitterion  (cytosol)
   Genes: IHKEDPDF_03571

14. dihydroxy-acid dehydratase (2,3-dihydroxy-3-methylbutanoate), EC 4.2.1.9
   (R)-2,3-dihydroxy-3-methylbutanoate => 3-methyl-2-oxobutanoate + H2O  (cytosol)
   Genes: IHKEDPDF_03771

15. 3-isopropylmalate dehydratase, EC 4.2.1.33
   (2R,3S)-3-isopropylmalate(2-) <=> 2-isopropylmaleate(2-) + H2O  (cytosol)
   Genes: IHKEDPDF_00069 and IHKEDPDF_00070

16. L-threonine deaminase, EC 4.3.1.19
   L-threonine zwitterion => 2-oxobutanoate + ammonium  (cytosol)
   Genes: IHKEDPDF_03772 or IHKEDPDF_03113

Subsystem: Valine, leucine, and isoleucine metabolism